One subsystem of AGORA2 Staphylococcus aureus M1277, a genome-scale metabolic model of Staphylococcus aureus M1277, version 2.01: 22 reactions and 27 genes.

1. aldehyde dehydrogenase (aminoacetaldehyde, nad[c]), EC 1.2.1.3
   Aminoacetaldehyde + H2O + NAD+ <=> Glycine + 2 H+ + NADH  (cytosol)
   Genes: U7K_RS11210 or U7K_RS12105

2. acetoin dehydrogenase, EC 1.1.1.5
   (R)-Acetoin + NAD+ => Diacetyl + H+ + NADH  (cytosol)
   Genes: U7K_RS18110 or U7K_RS15570

3. 2-Oxogluterate synthase, EC 1.2.4.2, 1.8.1.4, 2.3.1.61
   CO2 + NADH + Succinyl-CoA => 2-Oxoglutarate + CoA + NAD+  (cytosol)
   Genes: U7K_RS08385 or U7K_RS08380

4. alcohol dehydrogenase (glycerol), EC 1.1.1.1
   D-Glyceraldehyde + H+ + NADH <=> Glycerol + NAD+  (cytosol)
   Genes: U7K_RS15680 or U7K_RS04510

5. Dihydroxyacetone phosphotransferase, EC 2.7.1.121
   glycerone + Phosphoenolpyruvate => Dihydroxyacetone phosphate + Pyruvate  (cytosol)
   Genes: U7K_RS04730 or U7K_RS04730 or U7K_RS04725 or U7K_RS04720

6. D-Lactate Dehydrogenase, EC 1.1.1.28
   D-lactate + NAD+ <=> H+ + NADH + Pyruvate  (cytosol)
   Genes: U7K_RS14240 or U7K_RS14060

7. pyruvate formate lyase, EC 2.3.1.54
   CoA + Pyruvate => Acetyl-CoA + Formate  (cytosol)
   Genes: U7K_RS16060 or U7K_RS16065

8. acetaldehyde dehydrogenase (acetylating), EC 1.2.1.10
   Acetaldehyde + CoA + NAD+ <=> Acetyl-CoA + H+ + NADH  (cytosol)
   Genes: U7K_RS15680

9. Acetyl-CoA:carbon-dioxide ligase (ADP-forming), EC 6.4.1.2
   Acetyl-CoA + Carboxybiotin-carboxyl-carrier protein => Holocarboxylase (biotin covalent bound to Lys residue of apoC) + Malonyl-CoA  (cytosol)
   Genes: U7K_RS09760 and U7K_RS09765

10. phosphotransacetylase, EC 2.3.1.8
   Acetyl-CoA + phosphate <=> Acetyl phosphate + CoA  (cytosol)
   Genes: U7K_RS04425

11. acetate kinase, EC 2.7.2.1
   Acetate + ATP <=> Acetyl phosphate + ADP  (cytosol)
   Genes: U7K_RS09815

12. acylphosphatase (2), EC 3.6.1.7
   Acetyl phosphate + H2O => Acetate + H+ + phosphate  (cytosol)
   Genes: U7K_RS08340

13. pyruvate oxidase, EC 1.2.2.2
   H2O + Pyruvate + Ubiquinone-8 => Acetate + CO2 + Ubiquinol-8  (cytosol)
   Genes: U7K_RS14140 or U7K_RS14140

14. pyruvate decarboxylase, EC 4.1.1.1
   H+ + Pyruvate => Acetaldehyde + CO2  (cytosol)
   Genes: U7K_RS15875

15. Hydroxyacylglutathione Hydrolase, EC 3.1.2.6
   H2O + (R)-S-lactoylglutathionate(1-) => Reduced glutathione + H+ + D-lactate  (cytosol)
   Genes: U7K_RS09020

16. D-Lactate dehydrogenase irreversible, EC 1.1.2.4, 1.1.2.5
   2 Ferricytochrome c + D-lactate => 2 Ferrocytochrome C + 2 H+ + Pyruvate  (cytosol)
   Genes: U7K_RS14240 or U7K_RS14060

17. D-lactate dehydrogenase, EC 1.1.2.4
   D-lactate + Ubiquinone-8 => Pyruvate + Ubiquinol-8  (cytosol)
   Genes: U7K_RS14060 or U7K_RS14240

18. Lactaldehyde Dehydrogenase, EC 1.2.1.22
   H2O + (S)-lactaldehyde + NAD+ => 2 H+ + L-lactate + NADH  (cytosol)
   Genes: U7K_RS15775

19. L-Lactate dehydrogenase, irreversible
   2 Ferricytochrome c + L-lactate => 2 Ferrocytochrome C + 2 H+ + Pyruvate  (cytosol)
   Genes: U7K_RS14455 or U7K_RS16135

20. L-Lactate dehydrogenase (ubiquinone), EC 1.1.2.3
   L-lactate + Ubiquinone-8 => Pyruvate + Ubiquinol-8  (cytosol)
   Genes: U7K_RS16135 or U7K_RS14455

21. L-Lactate dehydrogenase (menaquinone), EC 1.1.2.3
   L-lactate + Menaquinone 8 => Menaquinol 8 + Pyruvate  (cytosol)
   Genes: U7K_RS14455 or U7K_RS16135

22. Malic Enzyme (NADP), EC 1.1.1.40
   L-malate + NADP+ => CO2 + NADPH + Pyruvate  (cytosol)
   Genes: U7K_RS09770

Genes: U7K_RS11210, U7K_RS12105, U7K_RS15680, U7K_RS09760, U7K_RS09765, U7K_RS09815, U7K_RS18110, U7K_RS15570, U7K_RS08340, U7K_RS08385, U7K_RS08380, U7K_RS04510, U7K_RS04730, U7K_RS04725, U7K_RS04720, U7K_RS14240, U7K_RS14060, U7K_RS09020, U7K_RS15775, U7K_RS14455, U7K_RS16135, U7K_RS09770, U7K_RS16060, U7K_RS16065, U7K_RS14140, U7K_RS04425, U7K_RS15875

Subsystem: Pyruvate metabolism